One subsystem of Gut microbiome atlas model msp_0010, a genome-scale metabolic model of Bacteroides fragilis 1 (metagenomic species pangenome msp_0010): 17 reactions.
The model file names no subsystems; reactions are grouped by the subsystem or pathway that their identifiers have in BiGG, VMH, KEGG or MetaCyc, so a group may be only a fragment of its pathway.

1. 5,6,7,8-Tetrahydrofolate:NAD+ oxidoreductase, EC 1.5.1.3
   NADH + H+ + Dihydrofolate -> NAD + Tetrahydrofolate  (cytosol)

2. Formate:tetrahydrofolate ligase (ADP-forming), EC 3.5.4.9, 6.3.4.3
   ATP + Formate + Tetrahydrofolate -> ADP + Phosphate + 10-Formyltetrahydrofolate  (cytosol)

3. 5,10-Methenyltetrahydrofolate 5-hydrolase(decyclizing), EC 3.5.4.9, 6.3.4.3
   H2O + 5-10-Methenyltetrahydrofolate <-> H+ + 10-Formyltetrahydrofolate  (cytosol)

4. 10-Formyltetrahydrofolate:L-methionyl-tRNA N-formyltransferase, EC 2.1.2.9
   10-Formyltetrahydrofolate + L-Methionyl-tRNA -> H+ + Tetrahydrofolate + N-Formylmethionyl-tRNA  (cytosol)

5. dihydrofolate reductase, EC 1.5.1.3
   2 NADP + Tetrahydrofolate -> 2 NADPH + 2 H+ + Folate  (cytosol)

6. 5,6,7,8-Tetrahydrofolate:NAD+ oxidoreductase, EC 1.5.1.3
   2 NAD + Tetrahydrofolate <-> 2 NADH + 2 H+ + Folate  (cytosol)

7. 5,6,7,8-Tetrahydrofolate:NADP+ oxidoreductase, EC 1.5.1.3
   NADPH + H+ + Dihydrofolate -> NADP + Tetrahydrofolate  (cytosol)

8. 5,10-methylenetetrahydrofolate:NADP+ oxidoreductase, EC 1.5.1.5
   NADP + 5-10-Methylenetetrahydrofolate <-> NADPH + 5-10-Methenyltetrahydrofolate  (cytosol)

9. S-Aminomethyldihydrolipoylprotein:(6S)-tetrahydrofolate, EC 2.1.2.10
   H2O + 5-10-Methenyltetrahydrofolate <-> H+ + 5-Formyltetrahydrofolate  (cytosol)

10. 5-Formyltetrahydrofolate cyclo-ligase (ADP-forming), EC 6.3.3.2
   ATP + 5-Formyltetrahydrofolate -> ADP + Phosphate + 5-10-Methenyltetrahydrofolate  (cytosol)

11. rxn03005, EC 2.1.2.2
   H2O + 5-10-Methenyltetrahydrofolate + GAR -> 2 H+ + Tetrahydrofolate + N-Formyl-GAR  (cytosol)

12. 5-Formyltetrahydrofolate:L-glutamate N-formiminotransferase, EC 2.1.2.5
   L-Glutamate + 5-Formyltetrahydrofolate -> H+ + Tetrahydrofolate + N-Formyl-L-glutamate  (cytosol)

13. 5-methyltetrahydrofolate:NADP+ oxidoreductase, EC 1.5.1.20, 1.7.99.5
   NADPH + H+ + 5-10-Methylenetetrahydrofolate -> NADP + 5-Methyltetrahydrofolate  (cytosol)

14. Dihydrofolate:NAD+ oxidoreductase, EC 1.5.1.3
   NAD + Dihydrofolate -> NADH + H+ + Folate  (cytosol)

15. Dihydrofolate:NADP+ oxidoreductase, EC 1.5.1.3
   NADP + Dihydrofolate -> NADPH + H+ + Folate  (cytosol)

16. 5-Formiminotetrahydrofolate ammonia-lyase (cyclizing), EC 4.3.1.4
   2 H+ + 5-Formiminotetrahydrofolate -> NH3 + 5-10-Methenyltetrahydrofolate  (cytosol)

17. 5-methyltetrahydrofolate:NAD+ oxidoreductase, EC 1.5.1.20
   NADH + H+ + 5-10-Methylenetetrahydrofolate -> NAD + 5-Methyltetrahydrofolate  (cytosol)

Subsystem: One carbon pool by folate